De Novo Triacylglycerol Biosynthesis TG(15:0/20:3(8Z,11Z,14Z)/22:1(13Z)) (SMP0065036, PW066046)

Organism: Mus musculus
Category: Metabolic

Steps
1. NADH + Dihydroxyacetone phosphate + Hydrogen Ion => NAD + Glycerol 3-phosphate; catalyst: Glycerol-3-phosphate dehydrogenase [NAD(+)], cytoplasmic (Gpd1)
2. Pentadecanoyl-CoA + Glycerol 3-phosphate => Coenzyme A + LPA(15:0/0:0); catalyst: Glycerol-3-phosphate acyltransferase 1, mitochondrial (Gpam)
3. Transport: LPA(15:0/0:0) [Mitochondrial Outer Membrane] => LPA(15:0/0:0) [Endoplasmic Reticulum Membrane]
4. Dihomo-gamma-Linolenoyl-CoA + LPA(15:0/0:0) => Coenzyme A + PA(15:0/20:3(8Z,11Z,14Z)); catalyst: 1-acyl-sn-glycerol-3-phosphate acyltransferase beta (Agpat2)
5. PA(15:0/20:3(8Z,11Z,14Z)) + Water => DG(15:0/20:3(8Z,11Z,14Z)/0:0) + Phosphate; catalyst: Phosphatidate phosphatase LPIN1 (Lpin1)
6. DG(15:0/20:3(8Z,11Z,14Z)/0:0) + Erucoyl-CoA => Coenzyme A + TG(15:0/20:3(8Z,11Z,14Z)/22:1(13Z)); catalyst: Diacylglycerol O-acyltransferase 1 (Dgat1)

Linked pathways
Glycolysis via Dihydroxyacetone phosphate

Proteins
Diacylglycerol O-acyltransferase 1 (Dgat1, Q9Z2A7); Glycerol-3-phosphate acyltransferase 1, mitochondrial (Gpam, Q61586); Phosphatidate phosphatase LPIN1 (Lpin1, Q91ZP3); 1-acyl-sn-glycerol-3-phosphate acyltransferase beta (Agpat2, Q8K3K7); Glycerol-3-phosphate dehydrogenase [NAD(+)], cytoplasmic (Gpd1, P13707)

Metabolites
Coenzyme A; DG(15:0/20:3(8Z,11Z,14Z)/0:0); Dihomo-gamma-Linolenoyl-CoA; Dihydroxyacetone phosphate; Erucoyl-CoA; Glycerol 3-phosphate; Hydrogen Ion; LPA(15:0/0:0); NAD; NADH; PA(15:0/20:3(8Z,11Z,14Z)); Pentadecanoyl-CoA; Phosphate; TG(15:0/20:3(8Z,11Z,14Z)/22:1(13Z)); Water

Summary
A triglyceride (TG, triacylglycerol, TAG, or triacylglyceride) is an ester derived from glycerol and three fatty acids. Triglycerides are the main constituents of body fat in humans and other animals, as well as vegetable fat. They are also present in the blood to enable the bidirectional transference of adipose fat and blood glucose from the liver, and are a major component of human skin oils (Wikipedia). De novo biosynthesis of triglycerides is also known as the phosphatidic acid pathway, and it is mainly associated with the liver and adipose tissue. All membrane-localized enzymes are coloured dark green in the image. First, dihydroxyacetone phosphate (or glycerone phosphate) from glycolysis is used by the cytosolic enzyme glycerol-3-phosphate dehydrogenase [NAD(+)] to synthesize sn-glycerol 3-phosphate. Second, the mitochondrial outer membrane enzyme glycerol-3-phosphate acyltransferase esterifies an acyl-group to the sn-1 position of sn-glycerol 3-phosphate to form 1-acyl-sn-glycerol 3-phosphate (lysophosphatidic acid or LPA). The next three steps are localized to the endoplasmic reticulum membrane. The enzyme 1-acyl-sn-glycerol-3-phosphate acyltransferase converts LPA into phosphatidic acid (1,2-diacyl-sn-glycerol 3-phosphate) by esterifying an acyl-group to the sn-2 position of the glycerol backbone. Next, magnesium-dependent phosphatidate phosphatase catalyzes the conversion of phosphatidic acid into diacylglycerol. Last, the enzyme diacylglycerol O-acyltransferase synthesizes triacylglycerol from diacylglycerol and a fatty acyl-CoA.